NAD Metabolism in an organism or community that the file does not name
Subsystem of SRR9206196.asm1 (Gibbons-Lab/2021_microbiome_course_data), a genome-scale metabolic model of an organism or community that the file does not name. It holds 7 reactions and 6 genes.
The model file names no subsystems; reactions are grouped by the subsystem or pathway that their identifiers have in BiGG, VMH, KEGG or MetaCyc, so a group may be only a fragment of its pathway.

1. Deamino-NAD+ nucleotidohydrolase, EC 3.6.1.22, 3.6.1.9
   Deamino-NAD+ + H2O -> AMP + 2 H+ + Nicotinate D-ribonucleotide  (cytosol)
   Genes: k141_257_3

2. 5'-nucleotidase, EC 3.1.3.-, 3.1.3.5
   H2O + Nicotinate D-ribonucleotide -> Nicotinate D-ribonucleoside + Phosphate  (cytosol)
   Genes: k141_271_301

3. Nicotinate-mononucleotide adenylyltransferase, EC 6.3.5.1
   ATP + Deamino-NAD+ + L-Glutamine + H2O -> AMP + L-Glutamate + H+ + NAD+ + Diphosphate  (cytosol)
   Genes: k141_65_44 or k141_88_3

4. Nicotinamide ribonucleotide phosphohydrolase, EC 3.1.3.-, 3.1.3.5
   H2O + NMN -> Phosphate + N Ribosylnicotinamide  (cytosol)
   Genes: k141_271_301

5. Purine nucleoside phosphorylase, EC 2.4.2.1
   Phosphate + N Ribosylnicotinamide <-> H+ + Nicotinamide + Alpha-D-Ribose 1-phosphate  (cytosol)
   Genes: k141_324_23 or k141_85_24

6. NMN synthetase, EC 2.4.2.12
   H+ + Nicotinamide + 5-Phospho-alpha-D-ribose 1-diphosphate -> NMN + Diphosphate  (cytosol)

7. Nucleotide phosphatase, EC 2.4.2.1
   H+ + Nicotinate + Alpha-D-Ribose 1-phosphate -> Nicotinate D-ribonucleoside + Phosphate  (cytosol)
   Genes: k141_85_24